Reactions with no subsystem in Idiomarina loihiensis L2TR (part 4 of 4)
Subsystem of Idiomarina loihiensis L2TR SEED model (ModelSEED/ProjectNotebooks), a genome-scale metabolic model of Idiomarina loihiensis L2TR. It holds 641 reactions and 287 genes.

- NADPH + H+ + 6-methyl-3-oxo-heptanoyl-ACP ⇌ NADP + 6-methyl-3-hydroxy-heptanoyl-ACP in the cytosol. 6-methyl-3-oxo-heptanoyl-ACP:NADP+ oxidoreductase (EC 1.1.1.0), encoded by peg.1592 or peg.794.
- 6-methyl-3-hydroxy-heptanoyl-ACP ⇌ H2O + 6-methyl-trans-hept-2-enoyl-ACP in the cytosol. 6-methyl-3-hydroxy-heptanoyl-ACP hydro-lyase (EC 4.2.1.0), encoded by peg.767.
- H2O [cytosol] + ATP [cytosol] + Gly-Tyr [extracellular] → ADP [cytosol] + Phosphate [cytosol] + Gly-Tyr [cytosol]. Gly-Try ABC transporters (EC 3.A.1.5.-), encoded by peg.759 and peg.760.
- H2O [cytosol] + ATP [cytosol] + Sulfate [extracellular] → ADP [cytosol] + Phosphate [cytosol] + Sulfate [cytosol] + H+ [cytosol]. Sulfate-ABC transport (EC 3.6.3.25), encoded by peg.1514.
- 0.7706 ATP + 0.9496 GTP + 0.5853 CTP + 0.6331 UTP ⇌ 2.9386 PPi + mRNA in the cytosol. mRNA synthesis, encoded by peg.1538 and peg.1566 and peg.1842 and peg.1973 and peg.2187 and peg.2417 and peg.2626 and peg.429 and peg.430 and peg.639 and peg.945.
- H+ + Quinol + 2 NO ⇌ H2O + Chinone + Nitrous oxide in the cytosol. Nitrous-oxide:(acceptor) oxidoreductase (NO-forming) (EC 1.7.99.7), encoded by peg.252.
- UDP-N-acetylglucosamine ⇌ UDP-N-acetyl-D-galactosamine in the cytosol. UDP-N-acetyl-D-glucosamine 4-epimerase (EC 5.1.3.7), encoded by peg.205 or peg.809 or peg.812.
- NAD + (S)-Hydroxyhexanoyl-CoA ⇌ NADH + H+ + 3-Oxohexanoyl-CoA in the cytosol. (S)-Hydroxyhexanoyl-CoA:NAD+ oxidoreductase (EC 1.1.1.35), encoded by peg.61 or peg.949.
- H+ [extracellular] + Deoxyadenosine [extracellular] ⇌ H+ [cytosol] + Deoxyadenosine [cytosol]. DADNt2, encoded by peg.1194.
- H+ [extracellular] + Cytidine [extracellular] ⇌ H+ [cytosol] + Cytidine [cytosol]. Cytidine ion-coupled transport, encoded by peg.1194.
- ITP + Cytidine ⇌ CMP + IDP in the cytosol. ITP:cytidine 5'-phosphotransferase (EC 2.7.1.48), encoded by peg.1608.
- L-Lysine [cytosol] + H+ [extracellular] ⇌ L-Lysine [extracellular] + H+ [cytosol]. LYSt3r, encoded by peg.2405 or peg.2467 or peg.2521.
- ATP + CoA + H+ + fa1 → PPi + AMP + fa1coa in the cytosol. FACOAL140(ISO) (EC 6.2.1.3), encoded by peg.150 or peg.1753.
- H+ [extracellular] + Deoxyguanosine [extracellular] ⇌ H+ [cytosol] + Deoxyguanosine [cytosol]. deoxyguanosine transport in via proton symport, encoded by peg.1194.
- H2O [cytosol] + ATP [cytosol] + Ala-His [extracellular] → ADP [cytosol] + Phosphate [cytosol] + H+ [cytosol] + Ala-His [cytosol]. Dipeptide transport via ABC system (ala-his) (EC 3.6.3.23, 3.A.1.5.-), encoded by peg.759 and peg.760.
- NADH + H+ + Ubiquinone-8 → NAD + Ubiquinol-8 in the cytosol. NADH dehydrogenase (ubiquinone-8 ) (EC 1.6.5.3), encoded by peg.1472 or peg.721.
- H2O [cytosol] + ATP [cytosol] + gly-glu-L [extracellular] → ADP [cytosol] + Phosphate [cytosol] + H+ [cytosol] + gly-glu-L [cytosol]. Dipeptide transport via ABC system (gly-glu), encoded by peg.759 and peg.760.
- (S)-3-Hydroxyhexadecanoyl-CoA ⇌ H2O + (2E)-Hexadecenoyl-CoA in the cytosol. (S)-3-Hydroxyhexadecanoyl-CoA hydro-lyase (EC 4.2.1.17), encoded by peg.1815 or peg.61 or peg.949.
- NADH + H+ + (2E)-Hexadecenoyl-CoA → NAD + Palmitoyl-CoA in the cytosol. acyl-CoA dehydrogenase (hexadecanoyl-CoA) (EC 1.3.99.3), encoded by peg.1419 or peg.775.
- Mn2+ [extracellular] + H+ [extracellular] → Mn2+ [cytosol] + H+ [cytosol]. manganese transport in via proton symport (EC 2.A.55.-.-), encoded by peg.2283.
- H2O + NAD + 4-Oxobutanoate ⇌ NADH + Succinate + 2 H+ in the cytosol. Succinate-semialdehyde:NAD+ oxidoreductase (EC 1.2.1.16), encoded by peg.123.
- Fumarate + Menaquinol 8 ⇌ Succinate + Menaquinone 8 in the cytosol. fumarate reductase (EC 1.3.99.1), encoded by peg.1081 and peg.1082 and peg.1188 and peg.1189.
- Fumarate + 2-Demethylmenaquinol 8 ⇌ Succinate + 2-Demethylmenaquinone 8 in the cytosol. fumarate reductase (EC 1.3.99.1), encoded by peg.1081 and peg.1082 and peg.1188 and peg.1189.
- H2O + NADP + 4-Oxobutanoate ⇌ NADPH + Succinate + 2 H+ in the cytosol. Succinate-semialdehyde:NADP+ oxidoreductase (EC 1.2.1.16), encoded by peg.1068 or peg.123 or peg.1726.
- Succinate + Ubiquinone-8 ⇌ Fumarate + Ubiquinol-8 in the cytosol. succinate dehydrogenase (irreversible) (EC 1.3.99.1), encoded by peg.1081 and peg.1082 and peg.1188 and peg.1189.
- NADH + H+ + 2-Demethylmenaquinone 8 → NAD + 2-Demethylmenaquinol 8 in the cytosol. NADH dehydrogenase (demethylmenaquinone-8 & 0 protons) (EC 1.6.5.3), encoded by peg.1472 or peg.721.
- S-Adenosyl-L-methionine + 2-Demethylmenaquinone 8 → S-Adenosyl-homocysteine + H+ + Menaquinone 8 in the cytosol. S-adenosylmethione:2-demethylmenaquinone methyltransferase, encoded by peg.2360.
- S-Adenosyl-L-methionine + 2-Octaprenyl-3-methyl-5-hydroxy-6-methoxy-1,4-benzoquinone ⇌ S-Adenosyl-homocysteine + Ubiquinone-8 in the cytosol. 3-demethylubiquinone-9 3-o-methyltransferase (EC 2.1.1.64), encoded by peg.1613.
- NADH + H+ + Menaquinone 8 → NAD + Menaquinol 8 in the cytosol. NADH dehydrogenase (menaquinone-8 & 0 protons) (EC 1.6.5.3), encoded by peg.1472 or peg.721.
- 0.5 O2 [cytosol] + 2 H+ [cytosol] + Menaquinol 8 [cytosol] → H2O [cytosol] + 2 H+ [extracellular] + Menaquinone 8 [cytosol]. cytochrome oxidase bd (menaquinol-8: 2 protons), encoded by peg.1189 or (peg.500 and peg.501).
- S-Dihydroorotate + Menaquinone 8 → Orotate + Menaquinol 8 in the cytosol. dihydroorotic acid (menaquinone-8) (EC 1.3.3.1), encoded by peg.1481.
- PRPP + Orotate → PPi + Orotidylic acid in the cytosol. Orotidine-5'-phosphate:pyrophosphate phosphoribosyltransferase (EC 2.4.2.10), encoded by peg.2413.
- H+ + Orotidylic acid → CO2 + UMP in the cytosol. Orotidine-5'-phosphate carboxy-lyase (EC 4.1.1.23), encoded by peg.1603.
- H2O [cytosol] + ATP [cytosol] + Gly-Leu [extracellular] → ADP [cytosol] + Phosphate [cytosol] + Gly-Leu [cytosol]. Gly-Leu ABC transporters (EC 3.A.1.5.-), encoded by peg.759 and peg.760.
- H2O + 3 H+ + Allophanate → 2 CO2 + 2 NH3 in the cytosol. Urea-1-carboxylate amidohydrolase (EC 3.5.1.54), encoded by peg.1930.
- NAD + TTP ⇌ NADP + dTDP in the cytosol. NAD kinase (dTTP) (EC 2.7.1.23), encoded by peg.359.
- dTDP-rhamnose + kdo-phospho-heptosyl-phospho-heptosyl-heptosyl-kdo2-lipidA ⇌ dTDP + inner core oligosaccharide lipid A in the cytosol. rhamnosyltransferase I (LPS core biosynthesis), encoded by INITIAL GAP FILLING.
- UDP-glucose + inner core oligosaccharide lipid A ⇌ UDP + glucosyl-inner core oligosaccharide lipid A in the cytosol. glucosyltransferase I (LPS core synthesis) (EC 2.4.1.-), encoded by INITIAL GAP FILLING.
- UDP-glucose + glucosyl-inner core oligosaccharide lipid A ⇌ UDP + galactosyl-glucosyl-inner core oligosaccharide lipid A in the cytosol. galactosyltransferase I (LPS core synthesis) (EC 2.4.1.-), encoded by INITIAL GAP FILLING.
- UDP-glucose + galactosyl-glucosyl-inner core oligosaccharide lipid A ⇌ UDP + glucosyl-galactosyl-glucosyl-inner core oligosaccharide lipid A in the cytosol. glucosyltransferase II (LPS core synthesis) (EC 2.4.1.-), encoded by INITIAL GAP FILLING.
- UDP-glucose + glucosyl-galactosyl-glucosyl-inner core oligosaccharide lipid A ⇌ UDP + glucosyl-glucosyl-galactosyl-glucosyl-inner core oligosaccharide lipid A in the cytosol. glucosyltransferase III (LPS core synthesis) (EC 2.4.1.-), encoded by INITIAL GAP FILLING.
- ADP-L-glycero-D-manno-heptose + glucosyl-glucosyl-galactosyl-glucosyl-inner core oligosaccharide lipid A ⇌ ADP + core oligosaccharide lipid A in the cytosol. heptosyltransferase IV (LPS core synthesis) (EC 2.4.1.56), encoded by INITIAL GAP FILLING.
- FAD + Butyryl-CoA ⇌ Crotonyl-CoA + FADH2 in the cytosol. Butanoyl-CoA:oxygen 2-oxidoreductase (EC 1.3.3.6), encoded by peg.1025.
- H2O [cytosol] + ATP [cytosol] + Pb [cytosol] → ADP [cytosol] + Phosphate [cytosol] + H+ [cytosol] + Pb [extracellular]. Lead (Pb+2) ABC transporter, encoded by peg.1337 or peg.975.
- H+ [extracellular] + Adenosine [extracellular] ⇌ H+ [cytosol] + Adenosine [cytosol]. ADNt2r, encoded by peg.1194.
- NAD + (S)-3-Hydroxyhexadecanoyl-CoA ⇌ NADH + H+ + 3-Oxopalmitoyl-CoA in the cytosol. (S)-3-Hydroxyhexadecanoyl-CoA:NAD+ oxidoreductase (EC 1.1.1.35), encoded by peg.61 or peg.949.
- H2O [cytosol] + ATP [cytosol] + ala-L-asp-L [extracellular] → ADP [cytosol] + Phosphate [cytosol] + H+ [cytosol] + ala-L-asp-L [cytosol]. Dipeptide transport via ABC system (ala-asp) (EC 3.6.3.23, 3.A.1.5.-), encoded by peg.759 and peg.760.
- H+ [extracellular] + Uridine [extracellular] ⇌ H+ [cytosol] + Uridine [cytosol]. Uridine ion-coupled transport, encoded by peg.1194.
- H2O [extracellular] + D-Glucose [extracellular] + Ubiquinone-8 [cytosol] → H+ [extracellular] + GLCN [extracellular] + Ubiquinol-8 [cytosol]. Glucose dehydrogenase (ubiquinone-8 as acceptor), encoded by peg.552.
- ATP + Nicotinamide ribonucleotide ⇌ NAD + PPi in the cytosol. ATP:nicotinamide-nucleotide adenylyltransferase (EC 2.7.7.1), encoded by peg.1036.
- ATP + CoA + H+ + fa6 → PPi + AMP + fa6coa in the cytosol. FACOAL160(ISO) (EC 6.2.1.3), encoded by peg.150 or peg.1753.
- NADP + 2 GSH ⇌ NADPH + H+ + Oxidized glutathione in the cytosol. glutathione:NADP+ oxidoreductase (EC 1.8.1.7), encoded by peg.2316.
- H+ [extracellular] + K+ [cytosol] ⇌ H+ [cytosol] + K+ [extracellular]. potassium transport out via proton antiport (EC 2.A.37.-.-), encoded by peg.1412 or peg.65 or (peg.7 and peg.8) or peg.777.
- NADP + Glycerate ⇌ NADPH + H+ + Tartronate semialdehyde in the cytosol. (R)-Glycerate:NADP+ oxidoreductase (EC 1.1.1.60), encoded by peg.1651.
- NAD + (S)-Hydroxyoctanoyl-CoA ⇌ NADH + H+ + 3-Oxooctanoyl-CoA in the cytosol. (S)-Hydroxyoctanoyl-CoA:NAD+ oxidoreductase (EC 1.1.1.35), encoded by peg.61 or peg.949.
- H2O + 4-Nitrophenyl phosphate → Phosphate + H+ + PNP in the cytosol. 4-Nitrophenyl phosphate phosphohydrolase (EC 3.1.3.1), encoded by peg.1998.
- ATP + CoA + H+ + fa4 → PPi + AMP + fa4coa in the cytosol. FACOAL150(anteiso) (EC 6.2.1.3), encoded by peg.150 or peg.1753.
- NAD + (3S)-3-Hydroxyadipyl-CoA ⇌ NADH + H+ + 3-Oxoadipyl-CoA in the cytosol. (S)-3-hydroxyacyl-CoA:NAD+ oxidoreductase (EC 1.1.1.35), encoded by peg.61 or peg.949.
- NAD + (S)-3-Hydroxydodecanoyl-CoA ⇌ NADH + H+ + 3-Oxododecanoyl-CoA in the cytosol. (S)-3-Hydroxydodecanoyl-CoA:NAD+ oxidoreductase (EC 1.1.1.35), encoded by peg.61 or peg.949.
- H2O [cytosol] + ATP [cytosol] + Cys-Gly [extracellular] → ADP [cytosol] + Phosphate [cytosol] + H+ [cytosol] + Cys-Gly [cytosol]. Dipeptide transport via ABC system (cgly) (EC 3.6.3.23, 3.A.1.5.-), encoded by peg.759 and peg.760.
- H2O [cytosol] + ATP [cytosol] + Gly-Phe [extracellular] → ADP [cytosol] + Phosphate [cytosol] + Gly-Phe [cytosol]. Gly-Phe ABC transporters (EC 3.A.1.5.-), encoded by peg.759 and peg.760.
- ATP + CoA + H+ + fa3 → PPi + AMP + fa3coa in the cytosol. FACOAL150(ISO) (EC 6.2.1.3), encoded by peg.150 or peg.1753.
- H2O + AppppA → 2 ADP in the cytosol. P1,P4-Bis(5'-nucleosyl)-tetraphosphate nucleotidebisphosphohydrolase (EC 3.6.1.41), encoded by peg.2221.
- (S)-3-Hydroxydodecanoyl-CoA ⇌ H2O + (2E)-Dodecenoyl-CoA in the cytosol. (S)-3-Hydroxydodecanoyl-CoA hydro-lyase (EC 4.2.1.17), encoded by peg.1815 or peg.61 or peg.949.
- NADH + H+ + (2E)-Dodecenoyl-CoA → NAD + Lauroyl-CoA in the cytosol. acyl-CoA dehydrogenase (dodecanoyl-CoA) (EC 1.3.99.3), encoded by peg.1419 or peg.775.
- H+ [extracellular] + Thymidine [extracellular] ⇌ H+ [cytosol] + Thymidine [cytosol]. Thymidine ion-coupled transport, encoded by peg.1194.
- (S)-Hydroxyoctanoyl-CoA ⇌ H2O + (2E)-Octenoyl-CoA in the cytosol. (S)-Hydroxyoctanoyl-CoA hydro-lyase (EC 4.2.1.17), encoded by peg.1815 or peg.61 or peg.949.
- NADH + H+ + (2E)-Octenoyl-CoA → NAD + Octanoyl-CoA in the cytosol. acyl-CoA dehydrogenase (octanoyl-CoA) (EC 1.3.99.3), encoded by peg.1419 or peg.775.
- O2 + S-Dihydroorotate → H2O2 + Orotate in the cytosol. (S)-Dihydroorotate:oxygen oxidoreductase (EC 1.3.3.1), encoded by peg.1481.
- Isopentenyldiphosphate + Farnesyldiphosphate → PPi + Geranylgeranyl diphosphate in the cytosol. trans,trans-Farnesyl-diphosphate:isopentenyl-diphosphate (EC 2.5.1.29), encoded by peg.2124 or peg.570.
- Isopentenyldiphosphate + Geranylgeranyl diphosphate → PPi + pendp in the cytosol. GGTT (EC 2.5.1.81), encoded by peg.2124 or peg.570.
- Isopentenyldiphosphate + pendp → PPi + all-trans-Hexaprenyl diphosphate in the cytosol. PPTT (EC 2.5.1.33), encoded by peg.2124 or peg.570.
- Isopentenyldiphosphate + all-trans-Hexaprenyl diphosphate → PPi + all-trans-Heptaprenyl diphosphate in the cytosol. trans-hexaprenyltranstransferase (EC 2.5.1.30), encoded by peg.2124 or peg.570.
- Isopentenyldiphosphate + all-trans-Heptaprenyl diphosphate → PPi + Farnesylfarnesylgeraniol in the cytosol. rxn12008 (EC 2.5.1.-), encoded by peg.2124 or peg.570.
- NAD + (S)-3-Hydroxytetradecanoyl-CoA ⇌ NADH + H+ + 3-Oxotetradecanoyl-CoA in the cytosol. (S)-3-Hydroxytetradecanoyl-CoA:NAD+ oxidoreductase (EC 1.1.1.35), encoded by peg.61 or peg.949.
- H2O [cytosol] + ATP [cytosol] + ala-L-Thr-L [extracellular] → ADP [cytosol] + Phosphate [cytosol] + H+ [cytosol] + ala-L-Thr-L [cytosol]. Dipeptide transport via ABC system (ala-thr) (EC 3.A.1.5.-), encoded by peg.759 and peg.760.
- H+ + Malonyl-acyl-carrierprotein- + 12-methyl-tridecanoyl-ACP → CO2 + ACP + 14-methyl-3-oxo-pentadecanoyl-ACP in the cytosol. 12-methyl-tridecanoyl-ACP:malonyl-[acyl-carrier-protein] C-acyltransferase (decarboxylating) (EC 2.3.1.0), encoded by peg.1594.
- NADPH + H+ + 14-methyl-3-oxo-pentadecanoyl-ACP ⇌ NADP + 14-methyl-3-hydroxy-pentadecanoyl-ACP in the cytosol. 14-methyl-3-oxo-pentadecanoyl-ACP:NADP+ oxidoreductase (EC 1.1.1.0), encoded by peg.1592 or peg.794.
- 14-methyl-3-hydroxy-pentadecanoyl-ACP ⇌ H2O + 14-methyl-trans-pentadec-2-enoyl-ACP in the cytosol. 14-methyl-3-hydroxy-pentadecanoyl-ACP hydro-lyase (EC 4.2.1.0), encoded by peg.767.
- AMP + H+ + Triphosphate ⇌ ADP + PPi in the cytosol. adenylate kinase (Inorganic triphosphate) (EC 2.7.4.3), encoded by peg.1771.
- K+ [extracellular] ⇌ K+ [cytosol]. Potassium uptake (EC 1.A.1.-.-), encoded by peg.582.
- H+ + H2CO3 ⇌ H2O + CO2 in the cytosol. Carbonic acid hydro-lyase (EC 4.2.1.1), encoded by peg.1640.
- H2O + dUMP → Phosphate + H+ + Deoxyuridine in the cytosol. 5'-nucleotidase (dUMP) (EC 3.1.3.5), encoded by peg.1421 or peg.842.
- H2O [cytosol] + ATP [cytosol] + ala-L-glu-L [extracellular] → ADP [cytosol] + Phosphate [cytosol] + H+ [cytosol] + ala-L-glu-L [cytosol]. Dipeptide transport via ABC system (ala-glu) (EC 3.A.1.5.-), encoded by peg.759 and peg.760.
- H2O [cytosol] + ATP [cytosol] + Gly-Gln [extracellular] → ADP [cytosol] + Phosphate [cytosol] + H+ [cytosol] + Gly-Gln [cytosol]. Dipeptide transport via ABC system (gly-gln) (EC 3.6.3.23, 3.A.1.5.-), encoded by peg.759 and peg.760.
- H2O [cytosol] + ATP [cytosol] + gly-pro-L [extracellular] → ADP [cytosol] + Phosphate [cytosol] + H+ [cytosol] + gly-pro-L [cytosol]. Dipeptide transport via ABC system (gly-pro-L) (EC 3.A.1.5.-), encoded by peg.759 and peg.760.
- H2O + gly-pro-L → Glycine + H+ + L-Proline in the cytosol. aminopeptidase (EC 3.4.11.2), encoded by peg.1452 or peg.1644 or peg.1955 or peg.2235 or peg.852.
- H2O + Nicotinate ribonucleotide → Phosphate + H+ + Nicotinate D-ribonucleoside in the cytosol. Nicotinate D-ribonucleotide phosphohydrolase (EC 3.1.3.5), encoded by peg.1421.
- Phosphate + Nicotinate D-ribonucleoside ⇌ Niacin + Ribose 1-phosphate in the cytosol. Nicotinate D-ribonucleoside:orthophosphate ribosyltransferase (EC 2.4.2.1), encoded by peg.215.
- Phosphate + N-Ribosylnicotinamide ⇌ Nicotinamide + Ribose 1-phosphate in the cytosol. N-Ribosylnicotinamide:orthophosphate ribosyltransferase (EC 2.4.2.1), encoded by peg.215.
- H+ [extracellular] + K+ [extracellular] + Cd2+ [cytosol] ⇌ H+ [cytosol] + K+ [cytosol] + Cd2+ [extracellular]. cadminum transport out via antiport, encoded by peg.1361 or peg.1366 or peg.2574 or peg.311.
- H2O + Nicotinamide ribonucleotide → Phosphate + H+ + N-Ribosylnicotinamide in the cytosol. Nicotinamide ribonucleotide phosphohydrolase (EC 3.1.3.5), encoded by peg.1421.
- H2O [cytosol] + ATP [cytosol] + gly-asn-L [extracellular] → ADP [cytosol] + Phosphate [cytosol] + H+ [cytosol] + gly-asn-L [cytosol]. Dipeptide transport via ABC system (gly-asn) (EC 3.A.1.5.-), encoded by peg.759 and peg.760.
- H2O + PPi → 2 Phosphate + 2 H+ in the cytosol. Pyrophosphate phosphohydrolase (EC 3.6.1.1), encoded by peg.2250.
- NAD + (S)-Hydroxydecanoyl-CoA ⇌ NADH + H+ + 3-Oxodecanoyl-CoA in the cytosol. (S)-Hydroxydecanoyl-CoA:NAD+ oxidoreductase (EC 1.1.1.35), encoded by peg.61 or peg.949.
- Phosphate [cytosol] + H+ [cytosol] → Phosphate [extracellular] + H+ [extracellular]. PIt6 (EC 2.A.20.-.-), encoded by peg.2194.
- ATP + CoA + H+ + fa12 → PPi + AMP + fa12coa in the cytosol. FACOAL170(anteiso) (EC 6.2.1.3), encoded by peg.150 or peg.1753.
- H2O [cytosol] + ATP [cytosol] + Cd2+ [cytosol] → ADP [cytosol] + Phosphate [cytosol] + H+ [cytosol] + Cd2+ [extracellular]. cadmium transport out via ABC system (EC 3.6.3.3, 3.6.3.46, 3.A.3.-.-), encoded by peg.1337 or peg.975.
- H2O + GTP → Formate + H+ + 7,8-Dihydroneopterin 3'-triphosphate in the cytosol. GTP 7,8-8,9-dihydrolase (EC 3.5.4.16), encoded by peg.612.
- ATP + Formate + GAR → ADP + Phosphate + H+ + N-Formyl-GAR in the cytosol. glycinamide ribonucleotide transformylase (EC 2.1.2.-), encoded by GAP FILLING.
- 3 H2O + 7,8-Dihydroneopterin 3'-triphosphate → 3 Phosphate + 3 H+ + Dihydroneopterin in the cytosol. 2-Amino-4-hydroxy-6-(erythro-1,2,3-trihydroxypropyl) (EC 3.1.3.1), encoded by peg.1998.
- UDP-N-acetylglucosamine + Phosphoenolpyruvate ⇌ Phosphate + H+ + UDP-N-acetylglucosamine enolpyruvate in the cytosol. Phosphoenolpyruvate:UDP-N-acetyl-D-glucosamine (EC 2.5.1.7), encoded by peg.493.
- NADPH + H+ + UDP-N-acetylglucosamine enolpyruvate → NADP + UDP-MurNAc in the cytosol. UDP-N-acetylmuramate:NADP+ oxidoreductase (EC 1.1.1.158), encoded by peg.1078.
- H2O [cytosol] + ATP [cytosol] + Ala-Gln [extracellular] → ADP [cytosol] + Phosphate [cytosol] + H+ [cytosol] + Ala-Gln [cytosol]. Dipeptide transport via ABC system (ala-gln) (EC 3.6.3.23, 3.A.1.5.-), encoded by peg.759 and peg.760.
- ATP + 2 D-Alanine → ADP + Phosphate + H+ + Ala-Ala in the cytosol. D-AlanineD-Alanine ligase (ADP-forming) (EC 6.3.2.4), encoded by peg.522.
- ATP + Ala-Ala + UDP-N-acetylmuramoyl-L-alanyl-D-gamma-glutamyl-meso-2-6-diaminopimelate → ADP + Phosphate + H+ + UDP-N-acetylmuramoyl-L-alanyl-D-glutamyl-6-carboxy-L-lysyl-D-alanyl- D-alanine in the cytosol. UDP-N-acetylmuramoyl-L-alanyl-D-glutamyl-meso-2,6- (EC 6.3.2.10), encoded by peg.516.
- S-Dihydroorotate + Ubiquinone-8 → Orotate + Ubiquinol-8 in the cytosol. dihydoorotic acid dehydrogenase (quinone8) (EC 1.3.3.1), encoded by peg.1481.
- H+ + Malonyl-acyl-carrierprotein- + 6-methyl-heptanoyl-ACP → CO2 + ACP + 8-methyl-3-oxo-nonanoyl-ACP in the cytosol. 6-methyl-heptanoyl-ACP:malonyl-[acyl-carrier-protein] C-acyltransferase (decarboxylating) (EC 2.3.1.0), encoded by peg.1594.
- NADPH + H+ + 8-methyl-3-oxo-nonanoyl-ACP ⇌ NADP + 8-methyl-3-hydroxy-nonanoyl-ACP in the cytosol. 8-methyl-3-oxo-nonanoyl-ACP:NADP+ oxidoreductase (EC 1.1.1.0), encoded by peg.1592 or peg.794.
- 8-methyl-3-hydroxy-nonanoyl-ACP ⇌ H2O + 8-methyl-trans-non-2-enoyl-ACP in the cytosol. 8-methyl-3-hydroxy-nonanoyl-ACP hydro-lyase (EC 4.2.1.0), encoded by peg.767.
- H+ [extracellular] + Deoxycytidine [extracellular] ⇌ H+ [cytosol] + Deoxycytidine [cytosol]. Deoxycytidine ion-coupled transport, encoded by peg.1194.
- H2O + ATP → ADP + Phosphate + H+ in the cytosol. ATP phosphohydrolase (protein-secreting) (EC 3.6.1.3), spontaneous (no gene).
- H+ + 2-isopropyl-3-oxosuccinate → CO2 + 4MOP in the cytosol. 2-Oxo-4-methyl-3-carboxypentanoate decarboxylation, spontaneous (no gene).
- H2O + 5-Hydroxyisourate → CO2 + (R)-Allantoin in the cytosol. rxn04132, spontaneous (no gene).
- H2O + 5-Hydroxyisourate → CO2 + (S)(+)-Allantoin_C4H6N4O3 in the cytosol. rxn04133, spontaneous (no gene).
- H2O [cytosol] → H2O [extracellular]. H2Ot5, spontaneous (no gene).
- CO2 [extracellular] ⇌ CO2 [cytosol]. CO2 transport via diffusion, spontaneous (no gene).
- O2 [extracellular] ⇌ O2 [cytosol]. O2 transport via diffusion, spontaneous (no gene).
- L-Glutamate5-semialdehyde → H2O + H+ + 1-Pyrroline-5-carboxylate in the cytosol. L-glutamate 5-semialdehyde dehydratase (spontaneous), spontaneous (no gene).
- H+ + 2-Amino-3-oxo-4-phosphonooxybutyrate → CO2 + 3-Amino-2-oxopropyl phosphate in the cytosol. rxn05116, spontaneous (no gene).
- L-2-Amino-6-oxopimelate → H2O + H+ + tetrahydrodipicolinate in the cytosol. rxn03012 (EC 3.5.99.-), spontaneous (no gene).
- 2 H+ + Carbamate ⇌ CO2 + NH3 in the cytosol. carbamate hydro-lyase (EC 4.2.1.104), spontaneous (no gene).
- H+ + L-2-Amino-acetoacetate → CO2 + Aminoacetone in the cytosol. L-2-amino-3-oxobutanoate decarboxylation (spontaneous), spontaneous (no gene).
- H+ + 5-Hydroxy-2-oxo-4-ureido-2,5-dihydro-1H-imidazole-5-carboxylate → CO2 + (R)-Allantoin in the cytosol. rxn04457, spontaneous (no gene).
- H+ + 5-Hydroxy-2-oxo-4-ureido-2,5-dihydro-1H-imidazole-5-carboxylate → CO2 + (S)(+)-Allantoin_C4H6N4O3 in the cytosol. rxn04456 (EC 4.1.1.-), spontaneous (no gene).
- 2-Aminoadipate 6-semialdehyde → H2O + H+ + delta1-Piperideine-6-L-carboxylate in the cytosol. 2-Aminoadipate 6-semialdehyde (EC 1.4.1.18), spontaneous (no gene).
- 2-Oxo-6-aminocaproate → H2O + H+ + delta1-Piperideine-2-carboxylate in the cytosol. 6-Amino-2-oxohexanoate cyclation, spontaneous (no gene).
- Urea [extracellular] ⇌ Urea [cytosol]. Urea transport via facilitate diffusion, spontaneous (no gene).
- Cl- [extracellular] ⇌ Cl- [cytosol]. chlorideion transport out via diffusion, encoded by UNIVERSAL.
- H2O [cytosol] + ATP [cytosol] + Mg [extracellular] → ADP [cytosol] + Phosphate [cytosol] + H+ [cytosol] + Mg [cytosol]. magnesium transport via ABC system (EC 3.6.3.2, 7.2.2.m), encoded by UNIVERSAL.
- H2O [cytosol] + ATP [cytosol] + fe3 [extracellular] → ADP [cytosol] + Phosphate [cytosol] + H+ [cytosol] + fe3 [cytosol]. Fe3+-ABC transport (EC 3.6.3.30, 7.2.2.e), encoded by UNIVERSAL.
- O2 + 4 H+ + 4 Fe2+ ⇌ 2 H2O + 4 fe3 in the cytosol. Fe(II):oxygen oxidoreductase (EC 1.16.3.1), encoded by peg.134 or peg.1946 or peg.2339.
- H2O [cytosol] + ATP [cytosol] + Fe2+ [extracellular] → ADP [cytosol] + Phosphate [cytosol] + H+ [cytosol] + Fe2+ [cytosol]. iron (II) transport via ABC system, encoded by UNIVERSAL.
- dTDP-4-oxo-6-deoxy-D-glucose ⇌ dTDP-4-oxo-L-rhamnose in the cytosol. dTDP-4-dehydro-6-deoxy-D-glucose 3,5-epimerase (EC 5.1.3.13), encoded by INITIAL GAP FILLING.
- NADP + dTDP-rhamnose ⇌ NADPH + H+ + dTDP-4-oxo-L-rhamnose in the cytosol. dTDP-6-deoxy-L-mannose:NADP+ 4-oxidoreductase (EC 1.1.1.133), encoded by INITIAL GAP FILLING.
- ATP + D-Glycero-D-manno-heptose7-phosphate ⇌ ADP + D-Glycero-D-manno-heptose1-7-bisphosphate in the cytosol. D-glycero-D-manno-heptose 7-phosphate kinase (EC 2.7.-.-), encoded by INITIAL GAP FILLING.
- H2O + D-Glycero-D-manno-heptose1-7-bisphosphate → Phosphate + H+ + D-Glycero-D-manno-heptose1-phosphate in the cytosol. D-glycero-D-manno-heptose 1,7-bisphosphate phosphatase (EC 3.1.-.-), encoded by INITIAL GAP FILLING.
- ATP + D-Glycero-D-manno-heptose1-phosphate ⇌ PPi + ADP-D-glycero-D-manno-heptose in the cytosol. D-glycero-D-manno-hepose 1-phosphate adenyltransferase (EC 2.7.-.-), encoded by INITIAL GAP FILLING.
- ADP-D-glycero-D-manno-heptose ⇌ ADP-L-glycero-D-manno-heptose in the cytosol. ADP-D-glycero-D-manno-heptose 6-epimerase (EC 5.1.3.20), encoded by INITIAL GAP FILLING.
- kdo2-lipid a + ADP-L-glycero-D-manno-heptose ⇌ ADP + heptosyl-kdo2-lipidA in the cytosol. heptosyltransferase I (LPS core synthesis) (EC 2.4.1.-), encoded by INITIAL GAP FILLING.
- ADP-L-glycero-D-manno-heptose + heptosyl-kdo2-lipidA ⇌ ADP + heptosyl-heptosyl-kdo2-lipidA in the cytosol. heptosyltransferase II (LPS core synthesis) (EC 2.4.1.-), encoded by INITIAL GAP FILLING.
- ATP + heptosyl-heptosyl-kdo2-lipidA ⇌ ADP + phospho-heptosyl-heptosyl-kdo2-lipidA in the cytosol. LPS heptose kinase I (LPS core synthesis) (EC 2.7.-.-), encoded by INITIAL GAP FILLING.
- ADP-L-glycero-D-manno-heptose + phospho-heptosyl-heptosyl-kdo2-lipidA ⇌ ADP + heptosyl-phospho-heptosyl-heptosyl-kdo2-lipidA in the cytosol. heptosyltransferase III (LPS core synthesis) (EC 2.4.1.-), encoded by INITIAL GAP FILLING.
- ATP + heptosyl-phospho-heptosyl-heptosyl-kdo2-lipidA ⇌ ADP + phospho-heptosyl-phospho-heptosyl-heptosyl-kdo2-lipidA in the cytosol. LPS heptose kinase II (LPS core synthesis), encoded by INITIAL GAP FILLING.
- CMP-KDO + phospho-heptosyl-phospho-heptosyl-heptosyl-kdo2-lipidA ⇌ CMP + kdo-phospho-heptosyl-phospho-heptosyl-heptosyl-kdo2-lipidA in the cytosol. 3-deoxy-D-manno-octulosonic acid transferase III (LPS core biosynthesis), encoded by INITIAL GAP FILLING.
- Lauroyl-KDO2-lipid IV(A) + Myristoyl-ACP → kdo2-lipid a + ACP in the cytosol. Endotoxin Synthesis (myristoyl transferase) (EC 2.3.1.-), encoded by INITIAL GAP FILLING.
- Glucose-1-phosphate ⇌ D-glucose-6-phosphate in the cytosol. alpha-D-Glucose 1-phosphate 1,6-phosphomutase (EC 5.4.2.2), encoded by GAP FILLING.
- D-glucose-6-phosphate ⇌ beta-D-Glucose 6-phosphate in the cytosol. alpha-D-Glucose 6-phosphate ketol-isomerase (EC 5.1.3.15), encoded by peg.883.
- NADP + 5-Methyltetrahydrofolate ⇌ NADPH + H+ + 5-10-Methylenetetrahydrofolate in the cytosol. 5-methyltetrahydrofolate:NADP+ oxidoreductase (EC 1.5.1.20), encoded by GAP FILLING.
- H2O + NAD + Glycolaldehyde ⇌ NADH + 2 H+ + Glycolate in the cytosol. glycolaldehyde:NAD+ oxidoreductase (EC 1.2.1.21), encoded by GAP FILLING.
- NADP + Glycolate ⇌ NADPH + Glyoxalate + H+ in the cytosol. Glycolate:NADP+ oxidoreductase (EC 1.1.1.79), encoded by GAP FILLING.
- H2O + NAD + Glyoxalate ⇌ NADH + 2 H+ + Oxalate in the cytosol. aldehyde dehydrogenase (glyoxylate, NAD), encoded by peg.1069.
- 3 O2 + 2 ProtoporphyrinogenIX ⇌ 6 H2O + 2 Protoporphyrin in the cytosol. Protoporphyrinogen-IX:oxygen oxidoreductase (EC 1.3.3.4), encoded by GAP FILLING.
- 2-Oxobutyrate + 2-Hydroxyethyl-ThPP ⇌ TPP + 2-Aceto-2-hydroxybutanoate in the cytosol. (S)-2-Aceto-2-hydroxybutanoate pyruvate-lyase (carboxylating) (EC 2.2.1.6), encoded by GAP FILLING.
- 2-Aceto-2-hydroxybutanoate ⇌ (R)-3-Hydroxy-3-methyl-2-oxopentanoate in the cytosol. (S)-2-Aceto-2-hydroxybutanoate:NADP+ oxidoreductase (isomerizing) (EC 1.1.1.86), encoded by GAP FILLING.
- NADP + 2,3-Dihydroxy-3-methylvalerate ⇌ NADPH + H+ + (R)-3-Hydroxy-3-methyl-2-oxopentanoate in the cytosol. (R)-2,3-Dihydroxy-3-methylpentanoate:NADP+ oxidoreductase (EC 1.1.1.86), encoded by GAP FILLING.
- 2,3-Dihydroxy-3-methylvalerate → H2O + 3MOP in the cytosol. (R)-2,3-Dihydroxy-3-methylpentanoate hydro-lyase (EC 4.2.1.9), encoded by GAP FILLING.
- H2O + 5-Amino-6--5-phosphoribitylaminouracil → Phosphate + H+ + 4--1-D-Ribitylamino-5-aminouracil in the cytosol. pyrimidine phosphatase (EC 3.1.3.-), encoded by GAP FILLING.
- H2O [cytosol] + ATP [cytosol] + Co2+ [extracellular] → ADP [cytosol] + Phosphate [cytosol] + H+ [cytosol] + Co2+ [cytosol]. Cobalt-ABC transport, encoded by GAP FILLING.
- H2O [cytosol] + ATP [cytosol] + L-Valine [extracellular] → ADP [cytosol] + Phosphate [cytosol] + H+ [cytosol] + L-Valine [cytosol]. L-Valine-ABC transport (EC 3.6.3.22), encoded by GAP FILLING.
- H2O [cytosol] + ATP [cytosol] + Spermidine [extracellular] → ADP [cytosol] + Phosphate [cytosol] + H+ [cytosol] + Spermidine [cytosol]. Spermidine-ABC transport (EC 3.6.3.31), encoded by GAP FILLING.
- H2O [cytosol] + ATP [cytosol] + Thiamin [extracellular] → ADP [cytosol] + Phosphate [cytosol] + H+ [cytosol] + Thiamin [cytosol]. Thiamin-ABC transport (EC 7.6.2.p), encoded by GAP FILLING.
- ATP + Thiamin ⇌ ADP + Thiamine phosphate in the cytosol. ATP:thiamine phosphotransferase (EC 2.7.1.89), encoded by GAP FILLING.
- NADH + H+ + But-2-enoyl-[acyl-carrier protein] → NAD + Butyryl-ACP in the cytosol. Butyryl-[acyl-carrier protein]:malonyl-CoA (EC 1.3.1.9), encoded by GAP FILLING.
- NADH + H+ + (2E)-Dodecenoyl-[acp] → NAD + Dodecanoyl-ACP in the cytosol. Dodecanoyl-[acyl-carrier protein]:malonyl-CoA (EC 1.3.1.9), encoded by GAP FILLING.
- NADH + H+ + (2E)-Decenoyl-[acp] → NAD + Decanoyl-ACP in the cytosol. Decanoyl-[acyl-carrier protein]:malonyl-CoA (EC 1.3.1.9), encoded by GAP FILLING.
- NADPH + H+ + (2E)-Octenoyl-[acp] → NADP + Octanoyl-ACP in the cytosol. Octanoyl-[acyl-carrier protein]:malonyl-CoA (EC 1.3.1.10), encoded by GAP FILLING.
- NADPH + H+ + (2E)-Hexenoyl-[acp] → NADP + Hexanoyl-ACP in the cytosol. Hexanoyl-[acyl-carrier protein]:oxoacyl- and enoyl-reducing and (EC 1.3.1.10), encoded by GAP FILLING.
- H2O [cytosol] + ATP [cytosol] + 2 Ca2+ [cytosol] ⇌ ADP [cytosol] + Phosphate [cytosol] + 2 Ca2+ [extracellular] + H+ [extracellular]. Ca ATPase, encoded by GAP FILLING.
- H2O [cytosol] + ATP [cytosol] + Cu2+ [extracellular] → ADP [cytosol] + Phosphate [cytosol] + Cu2+ [cytosol] + H+ [cytosol]. Copper transport via ABC system, encoded by peg.1337 or peg.1502 or peg.975.
- H2O [cytosol] + ATP [cytosol] + Cu2+ [cytosol] → ADP [cytosol] + Phosphate [cytosol] + Cu2+ [extracellular] + H+ [cytosol]. Copper export via ATPase (EC 3.6.3.-, 3.6.3.4, 3.A.3.-.-), encoded by peg.1337 or peg.1502 or peg.975.